TBE6-bin-10 (celawson87/reverseEcology): Chloroalkane and chloroalkene degradation
Organism: an organism or community that the file does not name
3 reactions and 3 genes.
The model file names no subsystems; reactions are grouped by the subsystem or pathway that their identifiers have in BiGG, VMH, KEGG or MetaCyc, so a group may be only a fragment of its pathway.

reaction | equation | compartment | EC | gene rule | PMID
trans-3-Chloro-2-propene-1-ol:NAD+ oxidoreductase | NAD + trans-3-Chloro-2-propene-1-ol <=> NADH + H+ + 3-Chloroallyl aldehyde | cytosol | 1.1.1.1 | TBE6-bin-10_CDS_3652 or TBE6-bin-10_CDS_4259 | -
cis-3-Chloro-2-propene-1-ol:NAD+ oxidoreductase | NAD + cis-3-Chloro-2-propene-1-ol <=> NADH + H+ + cis-3-Chloroallyl aldehyde | cytosol | 1.1.1.1 | TBE6-bin-10_CDS_4259 or TBE6-bin-10_CDS_3652 | -
dichloromethane chloride lyase adding H2O chloride hydrolysing formaldehyde forming | H2O + Dichloromethane <=> Formaldehyde + 2 H+ + 2 Cl- | cytosol | 4.5.1.3 | TBE6-bin-10_CDS_5726 | -